Roseibium_suaedae (AuReMe/HoloInteract): pentose phosphate pathway (non-oxidative branch)
Organism: Roseibium suaedae
4 reactions and 8 genes.

1. transketolase (1TRANSKETO-RXN)
   D-sedoheptulose 7-phosphate + D-glyceraldehyde 3-phosphate <=> D-ribose 5-phosphate + D-xylulose 5-phosphate  (cytosol)
   Genes: (BUA94_RS07845) or (BUA94_RS07855) or (BUA94_RS07275) or (BUA94_RS04165) or (BUA94_RS07280) or (BUA94_RS13010)

2. ribose-5-phosphate isomerase RpiA (RIB5PISOM-RXN)
   D-ribose 5-phosphate <=> D-ribulose 5-phosphate  (cytosol)
   Genes: BUA94_RS16340

3. ribulose-phosphate 3-epimerase (RIBULP3EPIM-RXN)
   D-ribulose 5-phosphate <=> D-xylulose 5-phosphate  (cytosol)
   Genes: BUA94_RS09175

4. transketolase (2TRANSKETO-RXN)
   D-erythrose 4-phosphate + D-xylulose 5-phosphate <=> β-D-fructofuranose 6-phosphate + D-glyceraldehyde 3-phosphate  (cytosol)
   Genes: (BUA94_RS07845) or (BUA94_RS07855) or (BUA94_RS07275) or (BUA94_RS04165) or (BUA94_RS07280) or (BUA94_RS13010)